One subsystem of MAGs_co_12129 (ParkinsonLab/ChickenGIT_modeling), a genome-scale metabolic model of an organism or community that the file does not name: 19 reactions and 4 genes.

reaction | equation | compartment | EC | gene rule | PMID
Ethanol:NAD+ oxidoreductase | NAD + Ethanol <-> H+ + NADH + Acetaldehyde | cytosol | 1.1.1.1 | MAGs_co_12129_fna5_64781_65905 | -
propanoyl-CoA:phosphate propanoyltransferase | Phosphate + Propionyl-CoA <-> CoA + Propionyl phosphate | cytosol | 2.3.1.222 | MAGs_co_12129_fna7_79560_78571 | -
Glycerol:NAD+ oxidoreductase | NAD + Glycerol <-> H+ + NADH + D-Glyceraldehyde | cytosol | 1.1.1.1 | MAGs_co_12129_fna5_64781_65905 | -
Retinol:NAD+ oxidoreductase | NAD + Retinol <-> H+ + NADH + Retinal | cytosol | 1.1.1.1 | MAGs_co_12129_fna5_64781_65905 | -
Propane-1,3-diol:NAD+ 1-oxidoreductase | H+ + NADH + Propanal <-> NAD + Optal | cytosol | 1.1.1.202 | MAGs_co_12129_fna5_64868_65908 | -
Phenylethylalcohol:NAD+ oxidoreductase | NAD + 2-phenylethanol <-> H+ + NADH + alpha-Tolualdehyde | cytosol | 1.1.1.1 | MAGs_co_12129_fna5_64781_65905 | -
ATP:branched-chain-fatty-acid 1-phosphotransferase | ATP + H+ + Isobutyrate <-> ADP + 2-Methylpropionyl phosphate | cytosol | 2.7.2.7, 2.7.2.1, 2.7.2.15, 2.7.2.14 | MAGs_co_12129_fna7_78549_77356 | -
4-Hydroxyphenylethanol:NAD+ oxidoreductase | NAD + Tyrosol <-> H+ + NADH + 4-Hydroxyphenylacetaldehyde | cytosol | 1.1.1.1 | MAGs_co_12129_fna5_64781_65905 | -
rxn03282 | NAD + 5beta-Cholestane-3alpha,7alpha,26-triol <-> H+ + NADH + 3alpha,7alpha-Dihydroxy-5beta-cholestan-26-al | cytosol | 1.1.1.1 | MAGs_co_12129_fna5_64781_65905 | -
3,4-Dihydroxyphenylethyleneglycol:NAD+ oxidoreductase | NAD + 3,4-Dihydroxyphenylethyleneglycol <-> H+ + NADH + 3,4-Dihydroxymandelaldehyde | cytosol | 1.1.1.1 | MAGs_co_12129_fna5_64781_65905 | -
3-Methylbutanol:NAD(P) oxidoreductase | NAD + Isoamyl alcohol <-> H+ + NADH + 3-Methylbutanal | cytosol | 1.1.1.1 | MAGs_co_12129_fna5_64781_65905 | -
1-hydroxymethylnaphthalene:NAD+ oxidoreductase | NAD + 1-Naphthalenemethanol <-> H+ + NADH + 1-Naphthaldehyde | cytosol | 1.1.1.1 | MAGs_co_12129_fna5_64781_65905 | -
(2-naphthyl)methanol:NAD+ oxidoreductase | NAD + (2-Naphthyl)methanol <-> H+ + NADH + 2-Naphthaldehyde | cytosol | 1.1.1.1 | MAGs_co_12129_fna5_64781_65905 | -
Trichloroethanol:NAD+ oxidoreductase | H+ + NADH + Chloral hydrate -> H2O + NAD + Trichloroethanol | cytosol | 1.1.1.1 | MAGs_co_12129_fna5_64781_65905 | -
alcophosphamide:NAD+ oxidoreductase | H+ + NADH + Aldophosphamide <-> NAD + Alcophosphamide | cytosol | 1.1.1.1 | MAGs_co_12129_fna5_64781_65905 | -
2-phenyl-1,3-propanediol monocarbamate:NAD+ oxidoreductase | NAD + 2-Phenyl-1,3-propanediol monocarbamate <-> H+ + NADH + 3-Carbamoyl-2-phenylpropionaldehyde | cytosol | 1.1.1.1 | MAGs_co_12129_fna5_64781_65905 | -
4-hydroxy-5-phenyltetrahydro-1,3-oxazin-2-one:NAD+ oxidoreductase | NAD + 4-Hydroxy-5-phenyltetrahydro-1,3-oxazin-2-one <-> H+ + NADH + 5-Phenyl-1,3-oxazinane-2,4-dione | cytosol | 1.1.1.1 | MAGs_co_12129_fna5_64781_65905 | -
trans-3-Chloro-2-propene-1-ol:NAD+ oxidoreductase | NAD + trans-3-Chloro-2-propene-1-ol <-> H+ + NADH + 3-Chloroallyl aldehyde | cytosol | 1.1.1.1 | MAGs_co_12129_fna5_64781_65905 | -
cis-3-Chloro-2-propene-1-ol:NAD+ oxidoreductase | NAD + cis-3-Chloro-2-propene-1-ol <-> H+ + NADH + cis-3-Chloroallyl aldehyde | cytosol | 1.1.1.1 | MAGs_co_12129_fna5_64781_65905 | -

Subsystem: (S)-propane-1,2-diol degradation